Orth2011_E.coli_MetabolicNetwork (yashjonjale/iGEM-IITB): Oxidative Phosphorylation
Organism: Escherichia coli str. K-12 substr. MG1655
52 reactions and 99 genes.

reaction | equation | compartment | EC | gene rule | PMID
ATP synthase (four protons for one ATP) (periplasm) | ADP [cytoplasm] + Phosphate [cytoplasm] + 4 H+ [periplasm] <-> ATP [cytoplasm] + 3 H+ [cytoplasm] + H2O [cytoplasm] | several | 3.6.3.14 | (atpF [b3736] and atpE [b3737] and atpB [b3738] and atpC [b3731] and atpD [b3732] and atpG [b3733] and atpA [b3734] and atpH [b3735] and atpI [b3739]) or (atpF [b3736] and atpE [b3737] and atpB [b3738] and atpC [b3731] and atpD [b3732] and atpG [b3733] and atpA [b3734] and atpH [b3735]) | -
gamma-butyrobetainyl-CoA: carnitine CoA transferase | gamma-butyrobetainyl-CoA + L-Carnitine <-> L-Carnitinyl-CoA + gamma-butyrobetaine | cytoplasm | 2.8.3.21 | caiB [b0038] | -
carnitine-CoA racemase | L-Carnitinyl-CoA <-> D-carnitinyl-CoA | cytoplasm | 5.1.1 | caiD [b0036] | -
crotonobetainyl-CoA: carnitine CoA transferase | L-Carnitine + crotonobetainyl-CoA <-> L-Carnitinyl-CoA + crotonobetaine | cytoplasm | 2.8.3.21 | caiB [b0038] | -
Carnityl-CoA dehydratse | L-Carnitinyl-CoA <-> crotonobetainyl-CoA + H2O | cytoplasm | 4.2.1.149 | caiD [b0036] | -
Crotonobetaine-CoA Ligase | ATP + Coenzyme A + crotonobetaine -> ADP + crotonobetainyl-CoA + Phosphate | cytoplasm | - | caiC [b0037] | -
Carnitine-CoA Ligase | ATP + Coenzyme A + L-Carnitine -> ADP + L-Carnitinyl-CoA + Phosphate | cytoplasm | - | caiC [b0037] | -
D-Carnitine-CoA Ligase | ATP + Coenzyme A + D-Carnitine -> ADP + D-carnitinyl-CoA + Phosphate | cytoplasm | - | caiC [b0037] | -
cytochrome oxidase bd (ubiquinol-8: 2 protons) (periplasm) | 2 H+ [cytoplasm] + 0.5 O2 [cytoplasm] + Ubiquinol-8 [cytoplasm] -> H2O [cytoplasm] + Ubiquinone-8 [cytoplasm] + 2 H+ [periplasm] | several | - | (appC [b0978] and appB [b0979]) or (cydA [b0733] and cydB [b0734]) | -
cytochrome oxidase bo3 (ubiquinol-8: 4 protons) (periplasm) | 4 H+ [cytoplasm] + 0.5 O2 [cytoplasm] + Ubiquinol-8 [cytoplasm] -> H2O [cytoplasm] + Ubiquinone-8 [cytoplasm] + 4 H+ [periplasm] | several | - | cyoD [b0429] and cyoC [b0430] and cyoB [b0431] and cyoA [b0432] | -
formate dehydrogenase (quinone-8) (periplasm) | 2 H+ [cytoplasm] + Ubiquinone-8 [cytoplasm] + Formate [periplasm] -> Ubiquinol-8 [cytoplasm] + CO2 [periplasm] + H+ [periplasm] | several | 1.2.2.1 | (fdoI [b3892] and fdoH [b3893] and fdoG [b3894]) or (fdnG [b1474] and fdnH [b1475] and fdnI [b1476]) | -
glycerol-3-phosphate dehydrogenase (ubiquinone-8) | Glycerol 3-phosphate + Ubiquinone-8 -> Dihydroxyacetone phosphate + Ubiquinol-8 | cytoplasm | 1.1.99.5 | (glpA [b2241] and glpB [b2242] and glpC [b2243]) or glpD [b3426] | -
Glucose dehydrogenase (ubiquinone-8 as acceptor) (periplasm) | Ubiquinone-8 [cytoplasm] + D-Glucose [periplasm] + H2O [periplasm] -> Ubiquinol-8 [cytoplasm] + D-Gluconate [periplasm] + H+ [periplasm] | several | - | gcd [b0124] or yliI [b0837] | -
hydrogenase (ubiquinone-8: 2 protons) (periplasm) | 2 H+ [cytoplasm] + H2 [cytoplasm] + Ubiquinone-8 [cytoplasm] -> Ubiquinol-8 [cytoplasm] + 2 H+ [periplasm] | several | 1.18.99.1 | (hyaA [b0972] and hyaB [b0973] and hyaC [b0974]) or (hybC [b2994] and hybB [b2995] and hybA [b2996] and hybO [b2997]) or (hycG [b2719] and hycF [b2720] and hycE [b2721] and hycD [b2722] and hycC [b2723] and hycB [b2724]) | -
L-Lactate dehydrogenase (ubiquinone) | L-Lactate + Ubiquinone-8 -> Pyruvate + Ubiquinol-8 | cytoplasm | 1.1.2.3 | lldD [b3605] or (ykgE [b0306] and ykgF [b0307] and ykgG [b0308]) | -
pyruvate oxidase | H2O + Pyruvate + Ubiquinone-8 -> Acetate + CO2 + Ubiquinol-8 | cytoplasm | 1.2.2.2 | poxB [b0871] | -
D-lactate dehydrogenase | D-Lactate + Ubiquinone-8 -> Pyruvate + Ubiquinol-8 | cytoplasm | 1.1.2.4 | dld [b2133] | -
NADH dehydrogenase (ubiquinone-8 & 3 protons) (periplasm) | 4 H+ [cytoplasm] + Nicotinamide adenine dinucleotide - reduced [cytoplasm] + Ubiquinone-8 [cytoplasm] -> Nicotinamide adenine dinucleotide [cytoplasm] + Ubiquinol-8 [cytoplasm] + 3 H+ [periplasm] | several | 1.6.5.3 | nuoN [b2276] and nuoM [b2277] and nuoL [b2278] and nuoK [b2279] and nuoJ [b2280] and nuoI [b2281] and nuoH [b2282] and nuoG [b2283] and nuoF [b2284] and nuoE [b2285] and nuoC [b2286] and nuoB [b2287] and nuoA [b2288] | -
NADH dehydrogenase (ubiquinone-8 ) | H+ + Nicotinamide adenine dinucleotide - reduced + Ubiquinone-8 -> Nicotinamide adenine dinucleotide + Ubiquinol-8 | cytoplasm | 1.6.5.3 | ndh [b1109] | -
NADPH Quinone Reductase (Ubiquinone-8) | H+ + Nicotinamide adenine dinucleotide phosphate - reduced + Ubiquinone-8 -> Nicotinamide adenine dinucleotide phosphate + Ubiquinol-8 | cytoplasm | 1.6.99.6 | mdaB [b3028] | -
NAD transhydrogenase | Nicotinamide adenine dinucleotide + Nicotinamide adenine dinucleotide phosphate - reduced -> Nicotinamide adenine dinucleotide - reduced + Nicotinamide adenine dinucleotide phosphate | cytoplasm | 1.6.1.1, 1.6.1.2, 1.6.1.3 | sthA [b3962] or (pntB [b1602] and pntA [b1603]) | -
Nitrate reductase (Ubiquinol-8) (periplasm) | 2 H+ [cytoplasm] + Nitrate [cytoplasm] + Ubiquinol-8 [cytoplasm] -> H2O [cytoplasm] + Nitrite [cytoplasm] + Ubiquinone-8 [cytoplasm] + 2 H+ [periplasm] | several | 1.7.99.4 | (narV [b1465] and narW [b1466] and narY [b1467] and narZ [b1468]) or (narG [b1224] and narH [b1225] and narJ [b1226] and narI [b1227]) | -
nitrite Reductase (NADH) | 5 H+ + 3 Nicotinamide adenine dinucleotide - reduced + Nitrite -> 2 H2O + 3 Nicotinamide adenine dinucleotide + Ammonium | cytoplasm | 1.7.1.15, 1.7.1.4 | nirB [b3365] and nirD [b3366] | -
polyphosphate kinase | ATP + Diphosphate <-> ADP + Inorganic triphosphate | cytoplasm | 2.7.4.1 | ppk [b2501] | -
polyphosphate kinase | ATP + Phosphate <-> ADP + Diphosphate | cytoplasm | 2.7.4.1 | ppk [b2501] | -
quinol monooxygenase (Ubiquinol-8) | 2 O2 + Ubiquinol-8 -> 2 H+ + 2 Superoxide anion + Ubiquinone-8 | cytoplasm | - | ygiN [b3029] | -
succinate dehydrogenase (irreversible) | Ubiquinone-8 + Succinate -> Fumarate + Ubiquinol-8 | cytoplasm | 1.3.99.1 | sdhC [b0721] and sdhD [b0722] and sdhA [b0723] and sdhB [b0724] | -
NAD(P) transhydrogenase (periplasm) | Nicotinamide adenine dinucleotide - reduced [cytoplasm] + Nicotinamide adenine dinucleotide phosphate [cytoplasm] + 2 H+ [periplasm] -> 2 H+ [cytoplasm] + Nicotinamide adenine dinucleotide [cytoplasm] + Nicotinamide adenine dinucleotide phosphate - reduced [cytoplasm] | several | 1.6.1.1 | pntB [b1602] and pntA [b1603] | -
thioredoxin reductase (NADPH) | H+ + Nicotinamide adenine dinucleotide phosphate - reduced + Oxidized thioredoxin -> Nicotinamide adenine dinucleotide phosphate + Reduced thioredoxin | cytoplasm | 1.8.1.9 | (trxA [b3781] and trxB [b0888]) or (trxB [b0888] and trxC [b2582]) | -
cytochrome oxidase bd (menaquinol-8: 2 protons) (periplasm) | 2 H+ [cytoplasm] + Menaquinol 8 [cytoplasm] + 0.5 O2 [cytoplasm] -> H2O [cytoplasm] + Menaquinone 8 [cytoplasm] + 2 H+ [periplasm] | several | - | appC [b0978] and appB [b0979] | -
Formate Dehydrogenase (menaquinone-8) (periplasm) | 2 H+ [cytoplasm] + Menaquinone 8 [cytoplasm] + Formate [periplasm] -> Menaquinol 8 [cytoplasm] + CO2 [periplasm] + H+ [periplasm] | several | 1.2.2.1 | (fdnG [b1474] and fdnH [b1475] and fdnI [b1476]) or (fdoI [b3892] and fdoH [b3893] and fdoG [b3894]) | -
Dimethyl sulfoxide reductase (Menaquinol 8) | Dimethyl sulfoxide + Menaquinol 8 -> Dimethyl sulfide + H2O + Menaquinone 8 | cytoplasm | - | (ynfE [b1587] and ynfF [b1588] and ynfG [b1589] and ynfH [b1590]) or (dmsA [b0894] and dmsB [b0895] and dmsC [b0896]) | -
glycerol-3-phosphate dehydrogenase (menaquinone-8) | Glycerol 3-phosphate + Menaquinone 8 -> Dihydroxyacetone phosphate + Menaquinol 8 | cytoplasm | 1.1.99.5 | glpA [b2241] and glpB [b2242] and glpC [b2243] | -
Dimethyl sulfoxide reductase (Menaquinol 8) (periplasm) | Menaquinol 8 [cytoplasm] + Dimethyl sulfoxide [periplasm] -> Menaquinone 8 [cytoplasm] + Dimethyl sulfide [periplasm] + H2O [periplasm] | several | - | torZ [b1872] and torY [b1873] | -
Hydrogenase (menaquinone8: 2 protons) (periplasm) | 2 H+ [cytoplasm] + H2 [cytoplasm] + Menaquinone 8 [cytoplasm] -> Menaquinol 8 [cytoplasm] + 2 H+ [periplasm] | several | 1.18.99.1 | (hyaA [b0972] and hyaB [b0973] and hyaC [b0974]) or (hybC [b2994] and hybB [b2995] and hybA [b2996] and hybO [b2997]) | -
Nitrate reductase (Menaquinol-8) (periplasm) | 2 H+ [cytoplasm] + Menaquinol 8 [cytoplasm] + Nitrate [cytoplasm] -> H2O [cytoplasm] + Menaquinone 8 [cytoplasm] + Nitrite [cytoplasm] + 2 H+ [periplasm] | several | - | (narV [b1465] and narW [b1466] and narY [b1467] and narZ [b1468]) or (narG [b1224] and narH [b1225] and narJ [b1226] and narI [b1227]) | -
L-Lactate dehydrogenase (menaquinone) | L-Lactate + Menaquinone 8 -> Menaquinol 8 + Pyruvate | cytoplasm | 1.1.2.3 | lldD [b3605] or (ykgE [b0306] and ykgF [b0307] and ykgG [b0308]) | -
quinol monooxygenase (menaquinol 8) | Menaquinol 8 + 2 O2 -> 2 H+ + Menaquinone 8 + 2 Superoxide anion | cytoplasm | - | ygiN [b3029] | -
NADH dehydrogenase (menaquinone-8 & 0 protons) | H+ + Menaquinone 8 + Nicotinamide adenine dinucleotide - reduced -> Menaquinol 8 + Nicotinamide adenine dinucleotide | cytoplasm | 1.6.5.3 | ndh [b1109] | -
Trimethylamine N-oxide reductase (menaquinol 8) | H+ + Menaquinol 8 + Trimethylamine N-oxide -> H2O + Menaquinone 8 + trimethylamine | cytoplasm | - | (dmsA [b0894] and dmsB [b0895] and dmsC [b0896]) or (ynfE [b1587] and ynfF [b1588] and ynfG [b1589] and ynfH [b1590]) | -
NADH dehydrogenase (menaquinone-8 & 3 protons) (periplasm) | 4 H+ [cytoplasm] + Menaquinone 8 [cytoplasm] + Nicotinamide adenine dinucleotide - reduced [cytoplasm] -> Menaquinol 8 [cytoplasm] + Nicotinamide adenine dinucleotide [cytoplasm] + 3 H+ [periplasm] | several | 1.6.5.3 | nuoN [b2276] and nuoM [b2277] and nuoL [b2278] and nuoK [b2279] and nuoJ [b2280] and nuoI [b2281] and nuoH [b2282] and nuoG [b2283] and nuoF [b2284] and nuoE [b2285] and nuoC [b2286] and nuoB [b2287] and nuoA [b2288] | -
Trimethylamine N-oxide reductase (menaquinol 8) (periplasm) | Menaquinol 8 [cytoplasm] + H+ [periplasm] + Trimethylamine N-oxide [periplasm] -> Menaquinone 8 [cytoplasm] + H2O [periplasm] + trimethylamine [periplasm] | several | - | (torC [b0996] and torA [b0997]) or (torZ [b1872] and torY [b1873]) | -
NADPH Quinone Reductase (Menaquinone-8) | H+ + Menaquinone 8 + Nicotinamide adenine dinucleotide phosphate - reduced -> Menaquinol 8 + Nicotinamide adenine dinucleotide phosphate | cytoplasm | 1.6.99.6 | mdaB [b3028] | -
Dimethyl sulfoxide reductase (Demethylmenaquinol 8) | 2-Demethylmenaquinol 8 + Dimethyl sulfoxide -> 2-Demethylmenaquinone 8 + Dimethyl sulfide + H2O | cytoplasm | - | dmsA [b0894] and dmsB [b0895] and dmsC [b0896] | -
glycerol-3-phosphate dehydrogenase (demethylmenaquinone-8) | 2-Demethylmenaquinone 8 + Glycerol 3-phosphate -> 2-Demethylmenaquinol 8 + Dihydroxyacetone phosphate | cytoplasm | 1.1.99.5 | glpA [b2241] and glpB [b2242] and glpC [b2243] | -
Dimethyl sulfoxide reductase (Demethylmenaquinol 8) (periplasm) | 2-Demethylmenaquinol 8 [cytoplasm] + Dimethyl sulfoxide [periplasm] -> 2-Demethylmenaquinone 8 [cytoplasm] + Dimethyl sulfide [periplasm] + H2O [periplasm] | several | - | torZ [b1872] and torY [b1873] | -
Hydrogenase (Demethylmenaquinone-8: 2 protons) (periplasm) | 2-Demethylmenaquinone 8 [cytoplasm] + 2 H+ [cytoplasm] + H2 [cytoplasm] -> 2-Demethylmenaquinol 8 [cytoplasm] + 2 H+ [periplasm] | several | 1.18.99.1 | (hyaA [b0972] and hyaB [b0973] and hyaC [b0974]) or (hybC [b2994] and hybB [b2995] and hybA [b2996] and hybO [b2997]) | -
Trimethylamine N-oxide reductase (demethylmenaquinol 8) | 2-Demethylmenaquinol 8 + H+ + Trimethylamine N-oxide -> 2-Demethylmenaquinone 8 + H2O + trimethylamine | cytoplasm | - | dmsA [b0894] and dmsB [b0895] and dmsC [b0896] | -
NADH dehydrogenase (demethylmenaquinone-8 & 3 protons) (periplasm) | 2-Demethylmenaquinone 8 [cytoplasm] + 4 H+ [cytoplasm] + Nicotinamide adenine dinucleotide - reduced [cytoplasm] -> 2-Demethylmenaquinol 8 [cytoplasm] + Nicotinamide adenine dinucleotide [cytoplasm] + 3 H+ [periplasm] | several | 1.6.5.3 | nuoN [b2276] and nuoM [b2277] and nuoL [b2278] and nuoK [b2279] and nuoJ [b2280] and nuoI [b2281] and nuoH [b2282] and nuoG [b2283] and nuoF [b2284] and nuoE [b2285] and nuoC [b2286] and nuoB [b2287] and nuoA [b2288] | -
Trimethylamine N-oxide reductase (demethylmenaquinol 8) (periplasm) | 2-Demethylmenaquinol 8 [cytoplasm] + H+ [periplasm] + Trimethylamine N-oxide [periplasm] -> 2-Demethylmenaquinone 8 [cytoplasm] + H2O [periplasm] + trimethylamine [periplasm] | several | - | (torC [b0996] and torA [b0997]) or (torZ [b1872] and torY [b1873]) | -
NADH dehydrogenase (demethylmenaquinone-8 & 0 protons) | 2-Demethylmenaquinone 8 + H+ + Nicotinamide adenine dinucleotide - reduced -> 2-Demethylmenaquinol 8 + Nicotinamide adenine dinucleotide | cytoplasm | 1.6.5.3 | ndh [b1109] | -
NADPH Quinone Reductase (2-Demethylmenaquinone-8) | 2-Demethylmenaquinone 8 + H+ + Nicotinamide adenine dinucleotide phosphate - reduced -> 2-Demethylmenaquinol 8 + Nicotinamide adenine dinucleotide phosphate | cytoplasm | 1.6.99.6 | mdaB [b3028] | -

Genes: atpF, atpE, atpB, atpC, atpD, atpG, atpA, atpH, atpI, caiB, caiC, caiD, appC, appB, cydA, cydB, cyoD, cyoC, cyoB, cyoA, ynfE, ynfF, ynfG, ynfH, dmsA, dmsB, dmsC, torZ, torY, fdoI, fdoH, fdoG, fdnG, fdnH, fdnI, glpA, glpB, glpC, glpD, gcd, yliI, hyaA, hyaB, hyaC, hybC, hybB, hybA, hybO, hycG, hycF, hycE, hycD, hycC, hycB, lldD, ykgE, ykgF, ykgG, dld, ndh, nuoN, nuoM, nuoL, nuoK, nuoJ, nuoI, nuoH, nuoG, nuoF, nuoE, nuoC, nuoB, nuoA, mdaB, sthA, pntB, pntA, narV, narW, narY, narZ, narG, narH, narJ, narI, nirB, nirD, poxB, ppk, ygiN, sdhC, sdhD, sdhA, sdhB, torC, torA, trxA, trxB, trxC